Cardiolipin Biosynthesis CL(a-13:0/18:0/i-21:0/24:0) (SMP0320065)

Organism: Mus musculus
Category: Metabolite Pathway / Metabolic

Summary:
Cardiolipin (CL) is an important component of the inner mitochondrial membrane where it constitutes about 20% of the total lipid composition. It is essential for the optimal function of numerous enzymes that are involved in mitochondrial energy metabolism (Wikipedia). Cardiolipin biosynthesis occurs mainly in the mitochondria, but there also exists an alternative synthesis route for CDP-diacylglycerol that takes place in the endoplasmic reticulum. This second route may supplement this pathway. All membrane-localized enzymes are coloured dark green in the image. First, dihydroxyacetone phosphate (or glycerone phosphate) from glycolysis is used by the cytosolic enzyme glycerol-3-phosphate dehydrogenase [NAD(+)] to synthesize sn-glycerol 3-phosphate. Second, the mitochondrial outer membrane enzyme glycerol-3-phosphate acyltransferase esterifies an acyl-group to the sn-1 position of sn-glycerol 3-phosphate to form 1-acyl-sn-glycerol 3-phosphate (lysophosphatidic acid or LPA). Third, the enzyme 1-acyl-sn-glycerol-3-phosphate acyltransferase converts LPA into phosphatidic acid (PA or 1,2-diacyl-sn-glycerol 3-phosphate) by esterifying an acyl-group to the sn-2 position of the glycerol backbone. PA is then transferred to the inner mitochondrial membrane to continue cardiolipin synthesis. Fourth, magnesium-dependent phosphatidate cytidylyltransferase catalyzes the conversion of PA into CDP-diacylglycerol. Fifth, CDP-diacylglycerol--glycerol-3-phosphate 3-phosphatidyltransferase synthesizes phosphatidylglycerophosphate (PGP). Sixth, phosphatidylglycerophosphatase and protein-tyrosine phosphatase dephosphorylates PGP to form phosphatidylglycerol (PG). Last, cardiolipin synthase catalyzes the synthesis of cardiolipin by transferring a phosphatidyl group from a second CDP-diacylglycerol to PG. It requires a divalent metal cation cofactor.

References:
PMID 3027100, PMID 3755721, PMID 3015943, PMID 1721057, PMID 16682971, PMID 16141072